P1_A12 (Mvgnu/glyclact): Nucleotide Metabolism
Organism: an organism or community that the file does not name
5 reactions and 3 genes.
The model file names no subsystems; reactions are grouped by the subsystem or pathway that their identifiers have in BiGG, VMH, KEGG or MetaCyc, so a group may be only a fragment of its pathway.

1. CTP synthase  NH3 (CTPS1), EC 6.3.4.2
   ATP + Ammonium + UTP -> ADP + CTP + 2 H+ + Phosphate  (cytosol)
   Genes: NNCKHBMJ_00597

2. Deoxyribokinase (DRBK_1)
   ATP + Deoxyribose -> 2-Deoxy-D-ribose 5-phosphate + ADP + H+  (cytosol)
   Genes: NNCKHBMJ_01452

3. 5-Methylcytosine aminohydrolase (MCSNAH), EC 3.5.4.1
   5-Methylcytosine + H2O + H+ -> Ammonium + Thymine  (cytosol)
   Genes: NNCKHBMJ_03993

4. Purine-nucleoside phosphorylase (Deoxyguanosine) (PUNP4_1)
   Deoxyguanosine + Phosphate <-> 2-Deoxy-D-ribose 1-phosphate + Guanine  (cytosol)

5. Purine-nucleoside phosphorylase (Deoxyinosine) (PUNP6_1)
   Deoxyinosine + Phosphate <-> 2-Deoxy-D-ribose 1-phosphate + Hypoxanthine  (cytosol)

Genes: NNCKHBMJ_00597, NNCKHBMJ_01452, NNCKHBMJ_03993